blankName (JBiaggi/GECKO): Glyoxylate and dicarboxylate metabolism
Organism: Yarrowia lipolytica CLIB122
31 reactions and 17 genes.

1. catalase (255_EXP_1)
   2 hydrogen peroxide + 1.97438e-05 prot_Q6C3J7 -> oxygen + 2 H2O  (cytoplasm)
   Genes: YALI0E34265g

2. catalase (255_EXP_2)
   2 hydrogen peroxide + 1.95729e-05 prot_Q6C3H7 -> oxygen + 2 H2O  (cytoplasm)
   Genes: YALI0E34749g

3. catalase (255_EXP_3)
   2 hydrogen peroxide + 1.82422e-05 prot_Q6BZT7 -> oxygen + 2 H2O  (cytoplasm)
   Genes: YALI0F30987g

4. catalase (256_EXP_1)
   2 hydrogen peroxide [peroxisome] + 1.97438e-05 prot_Q6C3J7 [cytoplasm] -> oxygen [peroxisome] + 2 H2O [peroxisome]
   Genes: YALI0E34265g

5. catalase (256_EXP_2)
   2 hydrogen peroxide [peroxisome] + 1.95729e-05 prot_Q6C3H7 [cytoplasm] -> oxygen [peroxisome] + 2 H2O [peroxisome]
   Genes: YALI0E34749g

6. catalase (256_EXP_3)
   2 hydrogen peroxide [peroxisome] + 1.82422e-05 prot_Q6BZT7 [cytoplasm] -> oxygen [peroxisome] + 2 H2O [peroxisome]
   Genes: YALI0F30987g

7. glycine cleavage system (501)
   THF [mitochondrion] + L-glycine [mitochondrion] + NAD [mitochondrion] + 3.34138 prot_Q6C340 [cytoplasm] + 1.44593 prot_Q6C7J7 [cytoplasm] + 4.03215 prot_Q6C8C6 [cytoplasm] + 8.24963 prot_Q6CHE0 [cytoplasm] -> 5,10-methylenetetrahydrofolate [mitochondrion] + H+_p+1 [mitochondrion] + NADH [mitochondrion] + CO2 [mitochondrion] + ammonium [mitochondrion]
   Genes: YALI0E00242g and YALI0F02849g and YALI0D20768g and YALI0A09856g

8. malate dehydrogenase (reversible) (713_REV_EXP_1)
   H+_p+1 [mitochondrion] + NADH [mitochondrion] + oxaloacetate [mitochondrion] + 8.19513e-05 prot_Q6C8V3 [cytoplasm] -> NAD [mitochondrion] + (S)-malate [mitochondrion]
   Genes: YALI0D16753g

9. malate dehydrogenase (713_EXP_1)
   NAD [mitochondrion] + (S)-malate [mitochondrion] + 0.119775 prot_Q6C8V3 [cytoplasm] -> H+_p+1 [mitochondrion] + NADH [mitochondrion] + oxaloacetate [mitochondrion]
   Genes: YALI0D16753g

10. malate dehydrogenase (reversible) (713_REV_EXP_2)
   H+_p+1 [mitochondrion] + NADH [mitochondrion] + oxaloacetate [mitochondrion] + 7.91575e-05 prot_Q6C5X9 [cytoplasm] -> NAD [mitochondrion] + (S)-malate [mitochondrion]
   Genes: YALI0E14190g

11. malate dehydrogenase (713_EXP_2)
   NAD [mitochondrion] + (S)-malate [mitochondrion] + 3.10322 prot_Q6C5X9 [cytoplasm] -> H+_p+1 [mitochondrion] + NADH [mitochondrion] + oxaloacetate [mitochondrion]
   Genes: YALI0E14190g

12. citrate synthase (300_EXP_1)
   H2O [mitochondrion] + acetyl-CoA [mitochondrion] + oxaloacetate [mitochondrion] + 0.0847937 prot_Q6C7I2 [cytoplasm] -> H+_p+1 [mitochondrion] + citrate [mitochondrion] + CoA [mitochondrion]
   Genes: YALI0E00638g

13. citrate synthase (300_EXP_2)
   H2O [mitochondrion] + acetyl-CoA [mitochondrion] + oxaloacetate [mitochondrion] + 0.480388 prot_Q6C793 [cytoplasm] -> H+_p+1 [mitochondrion] + citrate [mitochondrion] + CoA [mitochondrion]
   Genes: YALI0E02684g

14. isocitrate lyase (662_EXP_1)
   isocitrate + 1.43223 prot_P41555 -> glyoxylate + succinate  (cytoplasm)
   Genes: YALI0C16885g

15. malate synthase (716_EXP_1)
   glyoxylate + H2O + acetyl-CoA + 0.103489 prot_Q6C8J4 -> H+_p+1 + (S)-malate + CoA  (cytoplasm)
   Genes: YALI0D19140g

16. malate dehydrogenase, cytoplasmic (reversible) (714_REV)
   H+_p+1 + NADH + oxaloacetate + 7.91575e-05 prot_Q6C5X9 -> NAD + (S)-malate  (cytoplasm)
   Genes: YALI0E14190g

17. malate dehydrogenase, cytoplasmic (714)
   NAD + (S)-malate + 0.00843607 prot_Q6C5X9 -> H+_p+1 + NADH + oxaloacetate  (cytoplasm)
   Genes: YALI0E14190g

18. malate synthase (716_EXP_2)
   glyoxylate + H2O + acetyl-CoA + 0.106082 prot_Q6C5R9 -> H+_p+1 + (S)-malate + CoA  (cytoplasm)
   Genes: YALI0E15708g

19. isocitrate lyase (662_EXP_2)
   isocitrate + 2.54137 prot_Q6BZP5 -> glyoxylate + succinate  (cytoplasm)
   Genes: YALI0F31999g

20. malate synthase (717_EXP_1)
   acetyl-CoA [peroxisome] + H2O [peroxisome] + glyoxylate [peroxisome] + 0.103489 prot_Q6C8J4 [cytoplasm] -> H+_p+1 [peroxisome] + CoA [peroxisome] + (S)-malate [peroxisome]
   Genes: YALI0D19140g

21. malate dehydrogenase, peroxisomal (reversible) (715_REV_EXP_1)
   H+_p+1 [peroxisome] + NADH [peroxisome] + oxaloacetate [peroxisome] + 8.19513e-05 prot_Q6C8V3 [cytoplasm] -> NAD [peroxisome] + (S)-malate [peroxisome]
   Genes: YALI0D16753g

22. malate dehydrogenase, peroxisomal (715_EXP_1)
   NAD [peroxisome] + (S)-malate [peroxisome] + 0.00873381 prot_Q6C8V3 [cytoplasm] -> H+_p+1 [peroxisome] + NADH [peroxisome] + oxaloacetate [peroxisome]
   Genes: YALI0D16753g

23. malate dehydrogenase, peroxisomal (reversible) (715_REV_EXP_2)
   H+_p+1 [peroxisome] + NADH [peroxisome] + oxaloacetate [peroxisome] + 7.91575e-05 prot_Q6C5X9 [cytoplasm] -> NAD [peroxisome] + (S)-malate [peroxisome]
   Genes: YALI0E14190g

24. malate dehydrogenase, peroxisomal (715_EXP_2)
   NAD [peroxisome] + (S)-malate [peroxisome] + 0.00843607 prot_Q6C5X9 [cytoplasm] -> H+_p+1 [peroxisome] + NADH [peroxisome] + oxaloacetate [peroxisome]
   Genes: YALI0E14190g

25. citrate synthase, peroxisomal (301_EXP_1)
   acetyl-CoA [peroxisome] + oxaloacetate [peroxisome] + H2O [peroxisome] + 0.0847937 prot_Q6C7I2 [cytoplasm] -> H+_p+1 [peroxisome] + CoA [peroxisome] + citrate [peroxisome]
   Genes: YALI0E00638g

26. citrate synthase, peroxisomal (301_EXP_2)
   acetyl-CoA [peroxisome] + oxaloacetate [peroxisome] + H2O [peroxisome] + 0.480388 prot_Q6C793 [cytoplasm] -> H+_p+1 [peroxisome] + CoA [peroxisome] + citrate [peroxisome]
   Genes: YALI0E02684g

27. malate synthase (717_EXP_2)
   acetyl-CoA [peroxisome] + H2O [peroxisome] + glyoxylate [peroxisome] + 0.106082 prot_Q6C5R9 [cytoplasm] -> H+_p+1 [peroxisome] + CoA [peroxisome] + (S)-malate [peroxisome]
   Genes: YALI0E15708g

28. cis-aconitate(3-) to isocitrate (280_EXP_1)
   H2O [mitochondrion] + cis-aconitate [mitochondrion] + 0.0763747 prot_Q6C9P6 [cytoplasm] -> isocitrate [mitochondrion]
   Genes: YALI0D09361g

29. cis-aconitate(3-) to isocitrate (reversible) (280_REV_EXP_1)
   isocitrate [mitochondrion] + 2.90656 prot_Q6C9P6 [cytoplasm] -> H2O [mitochondrion] + cis-aconitate [mitochondrion]
   Genes: YALI0D09361g

30. cis-aconitate(3-) to isocitrate (280_EXP_2)
   H2O [mitochondrion] + cis-aconitate [mitochondrion] + 0.0488509 prot_Q6C5V2 [cytoplasm] -> isocitrate [mitochondrion]
   Genes: YALI0E14949g

31. cis-aconitate(3-) to isocitrate (reversible) (280_REV_EXP_2)
   isocitrate [mitochondrion] + 2.05502 prot_Q6C5V2 [cytoplasm] -> H2O [mitochondrion] + cis-aconitate [mitochondrion]
   Genes: YALI0E14949g

Genes: YALI0E34265g, YALI0E34749g, YALI0F30987g, YALI0D09361g, YALI0E14949g, YALI0E00638g, YALI0E02684g, YALI0E00242g, YALI0F02849g, YALI0D20768g, YALI0A09856g, YALI0C16885g, YALI0F31999g, YALI0D16753g, YALI0E14190g, YALI0D19140g, YALI0E15708g